# Cardiolipin Biosynthesis CL(i-12:0/i-12:0/i-17:0/23:0) (SMP0431577)

Organism: Mus musculus
Category: Metabolite Pathway / Metabolic

## Description
Cardiolipin (CL) is an important component of the inner mitochondrial membrane where it constitutes about 20% of the total lipid composition. It is essential for the optimal function of numerous enzymes that are involved in mitochondrial energy metabolism (Wikipedia). Cardiolipin biosynthesis occurs mainly in the mitochondria, but there also exists an alternative synthesis route for CDP-diacylglycerol that takes place in the endoplasmic reticulum. This second route may supplement this pathway. All membrane-localized enzymes are coloured dark green in the image. First, dihydroxyacetone phosphate (or glycerone phosphate) from glycolysis is used by the cytosolic enzyme glycerol-3-phosphate dehydrogenase [NAD(+)] to synthesize sn-glycerol 3-phosphate. Second, the mitochondrial outer membrane enzyme glycerol-3-phosphate acyltransferase esterifies an acyl-group to the sn-1 position of sn-glycerol 3-phosphate to form 1-acyl-sn-glycerol 3-phosphate (lysophosphatidic acid or LPA). Third, the enzyme 1-acyl-sn-glycerol-3-phosphate acyltransferase converts LPA into phosphatidic acid (PA or 1,2-diacyl-sn-glycerol 3-phosphate) by esterifying an acyl-group to the sn-2 position of the glycerol backbone. PA is then transferred to the inner mitochondrial membrane to continue cardiolipin synthesis. Fourth, magnesium-dependent phosphatidate cytidylyltransferase catalyzes the conversion of PA into CDP-diacylglycerol. Fifth, CDP-diacylglycerol--glycerol-3-phosphate 3-phosphatidyltransferase synthesizes phosphatidylglycerophosphate (PGP). Sixth, phosphatidylglycerophosphatase and protein-tyrosine phosphatase dephosphorylates PGP to form phosphatidylglycerol (PG). Last, cardiolipin synthase catalyzes the synthesis of cardiolipin by transferring a phosphatidyl group from a second CDP-diacylglycerol to PG. It requires a divalent metal cation cofactor.

## Reactions among these elements
1. Dihydroxyacetone phosphate + NADH => Glycerol 3-phosphate + NAD; catalysed by Glycerol-3-phosphate dehydrogenase [NAD(+)], cytoplasmic (Gpd1)
2. Isododecanoyl-CoA + Glycerol 3-phosphate => Coenzyme A + LysoPA(i-12:0/0:0); catalysed by Glycerol-3-phosphate acyltransferase
3. LysoPA(i-12:0/0:0) + Isododecanoyl-CoA => PA(i-12:0/i-12:0) + Coenzyme A; catalysed by 1-Acyl-sn-glycerol-3-phosphate acyltransferase epsilon
4. Cytidine triphosphate + PA(i-12:0/i-12:0) => Pyrophosphate + CDP-DG(i-12:0/i-12:0); catalysed by Phosphatidate cytidylyltransferase 2
5. CDP-DG(i-12:0/i-12:0) + Glycerol 3-phosphate => PGP(i-12:0/i-12:0) + Cytidine monophosphate; catalysed by CDP-diacylglycerol--glycerol-3-phosphate 3-phosphatidyltransferase, mitochondrial

## Proteins
Glycerol-3-phosphate dehydrogenase [NAD(+)], cytoplasmic (Gpd1, P13707); Glycerol-3-phosphate dehydrogenase [NAD(+)], cytoplasmic (Gpd1, Q5DTS5); 1-Acyl-sn-glycerol-3-phosphate acyltransferase epsilon (Agpat5, Q9D1E8); 1-acyl-sn-glycerol-3-phosphate acyltransferase epsilon (Agpat5, Q8CGN6); Phosphatidate cytidylyltransferase 2 (Cds2, Q99L43); Phosphatidate cytidylyltransferase 2 (Cds2, Q6NSU1); CDP-diacylglycerol--glycerol-3-phosphate 3-phosphatidyltransferase, mitochondrial (Pgs1, Q8BHF7); CDP-diacylglycerol--glycerol-3-phosphate 3-phosphatidyltransferase, mitochondrial (Pgs1, Q8R4R7); Phosphatidylglycerophosphatase and protein-tyrosine phosphatase 1 (Ptpmt1, Q66GT5); Phosphatidylglycerophosphatase and protein-tyrosine phosphatase 1 (Ptpmt1, Q9D622); Glycerol-3-phosphate acyltransferase; Cardiolipin synthase

## Genes in the diagram
Gpam, Crls1

## Metabolites
CDP-DG(i-12:0/i-12:0); Coenzyme A; Cytidine monophosphate; Cytidine triphosphate; Dihydroxyacetone phosphate; Glycerol 3-phosphate; Hydrogen Ion; Isododecanoyl-CoA; LysoPA(i-12:0/0:0); NAD; NADH; PA(i-12:0/i-12:0); PG(16:0/16:0); PGP(i-12:0/i-12:0); Phosphate; Pyrophosphate; Water

## References
PMID 3027100, PMID 3755721, PMID 3015943, PMID 1721057, PMID 16682971, PMID 16141072